Reactions with no subsystem in Candidatus Phosphitivorax anaerolimi (part 1 of 2)
Subsystem of 1918507.0 (lanl/friendlyNets), a genome-scale metabolic model of Candidatus Phosphitivorax anaerolimi. It holds 183 reactions and 114 genes.

1. FACOAL160(ISO) (rxn05250_c0), EC 6.2.1.3
   fa6 + ATP + CoA → PPi + AMP + fa6coa  (cytosol)
   Genes: MDA3785502.1

2. [Acyl-carrier-protein] acetyltransferase (rxn05457_c0)
   Myristoyl-ACP + CoA ⇌ Myristoyl-CoA + ACP  (cytosol)
   Genes: MDA3786323.1

3. stearyl-ACP:[acyl-carrier-protein] transferase (rxn05459_c0), EC 2.3.1.3
   Octodecanoyl-ACP + CoA + H+ ⇌ strcoa + ACP  (cytosol)
   Genes: MDA3786323.1

4. acyl-[acyl-carrier-protein] synthetase  (n-C16:1) (rxn08017_c0), EC 6.2.1.20
   hexadecenoate + ATP + ACP → Hexadecenoyl-ACP + PPi + AMP + 2 H+  (cytosol)
   Genes: MDA3786000.1 or MDA3785334.1 or MDA3786489.1

5. laurate-[acyl-carrier-protein] ligase (rxn08020_c0), EC 6.2.1.20
   ddca + ATP + ACP → PPi + AMP + H+ + Dodecanoyl-ACP  (cytosol)
   Genes: MDA3786000.1 or MDA3785334.1 or MDA3786489.1

6. glycerol-3-phosphate acyltransferase (C12:0) (rxn08546_c0), EC 2.3.1.15
   Glycerol-3-phosphate + Dodecanoyl-ACP → 1-dodecanoyl-sn-glycerol 3-phosphate + ACP  (cytosol)
   Genes: MDA3786000.1 or MDA3785334.1 or MDA3786489.1

7. acyl-[acyl-carrier-protein] synthetase  (n-C14:1) (rxn08015_c0), EC 6.2.1.20
   tetradecenoate + ATP + ACP → PPi + AMP + 2 H+ + Tetradecenoyl-ACP  (cytosol)
   Genes: MDA3786000.1 or MDA3785334.1 or MDA3786489.1

8. glycerol-3-phosphate acyltransferase (C14:1) (rxn08548_c0), EC 2.3.1.15
   Tetradecenoyl-ACP + 2 H+ + Glycerol-3-phosphate → 1-tetradec-7-enoyl-sn-glycerol 3-phosphate + ACP  (cytosol)
   Genes: MDA3786000.1 or MDA3785334.1 or MDA3786489.1

9. biomass (bio1)
   0.00280616 FMN + 0.00280616 Sulfate + 0.00280616 Mn2+ + 0.00280616 Pyridoxal phosphate + 0.00280616 BIOT + 0.00280616 GSH + 0.0250106 core oligosaccharide lipid A + 0.0311453 Stearoylcardiolipin (B. subtilis) + 0.0472019 L-Tryptophan + 0.00280616 Calomide + 0.00280616 Tetrahydrofolate + 0.00280616 Ubiquinone-8 + 0.00280616 Heme + 0.00280616 Fe2+ + 0.0250106 Peptidoglycan polymer (n subunits) + 0.00280616 Menaquinone 8 + 0.00280616 Riboflavin + 0.00280616 NAD + 0.00280616 Siroheme + 40.1102 ATP + 0.219088 L-Glutamate + 0.0908319 UTP + 0.00280616 Spermidine + 0.00280616 CoA + 0.0311453 phosphatidylethanolamine dioctadecanoyl + 0.0311453 Phosphatidylglycerol dioctadecanoyl + 0.427934 L-Alanine + DNA replication + 0.00280616 Zn2+ + 0.211073 L-Threonine + 0.00280616 10-Formyltetrahydrofolate + 0.00280616 ACP + 0.246697 L-Arginine + 0.00280616 S-Adenosyl-L-methionine + 0.0157642 TTP + Protein biosynthesis + 0.135407 GTP + 0.375389 L-Leucine + 0.00280616 Co2+ + 0.00280616 Cu2+ + 0.200831 L-Aspartate + 0.184355 L-Proline + 0.0841036 CTP + 0.00280616 2-Demethylmenaquinone 8 + 0.241799 L-Isoleucine + 0.219088 L-Glutamine + 0.00280616 NADP + 0.00280616 5-Methyltetrahydrofolate + 0.00280616 Ca2+ + 0.50987 Glycine + 0.154519 L-Phenylalanine + RNA transcription + 0.00280616 Putrescine + 0.0162769 dCTP + 0.200831 L-Asparagine + 0.127801 L-Methionine + 0.00280616 UDP-N-acetylglucosamine + 0.0157642 dATP + 0.00280616 Cl- + 0.352233 L-Valine + 0.0250106 Bactoprenyl diphosphate + 0.120677 L-Tyrosine + 0.0162769 dGTP + 0.00280616 fe3 + 0.0761465 L-Cysteine + 0.00280616 TPP + 0.0792636 L-Histidine + 35.5403 H2O + 0.00280616 FAD + 0.179456 L-Serine + 0.00280616 K+ + 0.285438 L-Lysine + 0.00280616 Mg → 0.00280616 apo-ACP + Biomass + 0.00280616 Dimethylbenzimidazole + 40 ADP + 40 H+ + 0.4846 PPi + 39.9972 Phosphate + 0.0250106 Peptidoglycan polymer (n-1 subunits) + 0.00280616 Cobinamide  (cytosol)

10. Peptidoglycan subunit synthesis (rxn10199_c0)
   Peptidoglycan polymer (n-1 subunits) + Undecaprenyl-diphospho-N-acetylmuramoyl--N-acetylglucosamine-L-ala-D-glu-meso-2-6-diaminopimeloyl-D-ala-D-ala ⇌ Bactoprenyl diphosphate + Peptidoglycan polymer (n subunits)  (cytosol)
   Genes: MDA3786114.1

11. DNA replication (rxn13783_c0)
   → DNA replication  (cytosol)
   Genes: MDA3785331.1 or MDA3786558.1 or (MDA3785496.1 and MDA3786493.1 and MDA3785360.1 and MDA3786813.1 and MDA3785457.1 and MDA3786373.1 and MDA3786331.1)

12. isohexadecanoyl-Phosphatidylglycerophosphate phosphohydrolase (rxn10270_c0), EC 3.1.3.27
   Diisohexadecanoylphosphatidylglycerophosphate + H2O → Diisohexadecanoylphosphatidylglycerol + Phosphate + H+  (cytosol)
   Genes: MDA3785275.1

13. aminopeptidase (rxn12637_c0), EC 3.4.13.18
   gly-asp-L + H2O ⇌ Glycine + L-Aspartate  (cytosol)
   Genes: MDA3785487.1 or MDA3785486.1 or MDA3786634.1 or MDA3786807.1

14. Gly-Phe aminopeptidase (rxn12846_c0), EC 3.4.11.2
   Gly-Phe + H2O ⇌ L-Phenylalanine + Glycine  (cytosol)
   Genes: MDA3785487.1 or MDA3785486.1 or MDA3786634.1 or MDA3786807.1

15. aminopeptidase (rxn12641_c0), EC 3.4.13.18
   L-alanylglycine + H2O ⇌ L-Alanine + Glycine  (cytosol)
   Genes: MDA3785487.1 or MDA3785486.1 or MDA3786634.1 or MDA3786807.1

16. Gly-Try aminopeptidase (rxn12847_c0), EC 3.4.11.2
   Gly-Tyr + H2O ⇌ L-Tyrosine + Glycine  (cytosol)
   Genes: MDA3785487.1 or MDA3785486.1 or MDA3786634.1 or MDA3786807.1

17. aminopeptidase (rxn12646_c0), EC 3.4.13.18
   Gly-Gln + H2O ⇌ Glycine + L-Glutamine  (cytosol)
   Genes: MDA3785487.1 or MDA3785486.1 or MDA3786634.1 or MDA3786807.1

18. Gly-Cys aminopeptidase (rxn12844_c0), EC 3.4.11.2
   Gly-Cys + H2O ⇌ Glycine + L-Cysteine  (cytosol)
   Genes: MDA3785487.1 or MDA3785486.1 or MDA3786634.1 or MDA3786807.1

19. methionyl aminopeptidase (rxn12634_c0)
   gly-glu-L + H2O ⇌ L-Glutamate + Glycine  (cytosol)
   Genes: MDA3785487.1 or MDA3785486.1 or MDA3786634.1 or MDA3786807.1

20. 10-Formyltetrahydrofolate:L-glutamate ligase (ADP-forming) (rxn01210_c0), EC 6.3.2.12, 6.3.2.17
   10-Formyltetrahydrofolate + ATP + L-Glutamate → 10-Formyl-THF-L-glutamate + ADP + Phosphate + H+  (cytosol)
   Genes: MDA3786464.1 and MDA3786464.1

21. methionyl aminopeptidase (rxn12640_c0)
   ala-L-glu-L + H2O ⇌ L-Glutamate + L-Alanine  (cytosol)
   Genes: MDA3785487.1 or MDA3785486.1 or MDA3786634.1 or MDA3786807.1

22. methionyl aminopeptidase (rxn12644_c0)
   ala-L-Thr-L + H2O ⇌ L-Threonine + L-Alanine  (cytosol)
   Genes: MDA3785487.1 or MDA3785486.1 or MDA3786634.1 or MDA3786807.1

23. aminopeptidase (rxn12639_c0), EC 3.4.13.18
   Ala-Gln + H2O ⇌ L-Alanine + L-Glutamine  (cytosol)
   Genes: MDA3785487.1 or MDA3785486.1 or MDA3786634.1 or MDA3786807.1

24. aminopeptidase (rxn12633_c0), EC 3.4.13.18
   ala-L-asp-L + H2O ⇌ L-Alanine + L-Aspartate  (cytosol)
   Genes: MDA3785487.1 or MDA3785486.1 or MDA3786634.1 or MDA3786807.1

25. aminopeptidase (rxn12642_c0), EC 3.4.13.18
   Ala-His + H2O ⇌ L-Alanine + L-Histidine  (cytosol)
   Genes: MDA3785487.1 or MDA3785486.1 or MDA3786634.1 or MDA3786807.1

26. methionyl aminopeptidase (rxn12636_c0)
   met-L-ala-L + H2O + H+ ⇌ L-Alanine + L-Methionine  (cytosol)
   Genes: MDA3785487.1 or MDA3785486.1 or MDA3786634.1 or MDA3786807.1

27. aminopeptidase (rxn12635_c0), EC 3.4.13.18
   Gly-Met + H2O ⇌ Glycine + L-Methionine  (cytosol)
   Genes: MDA3785487.1 or MDA3785486.1 or MDA3786634.1 or MDA3786807.1

28. Gly-Leu aminopeptidase (rxn12845_c0), EC 3.4.11.2
   Gly-Leu + H2O ⇌ Glycine + L-Leucine  (cytosol)
   Genes: MDA3785487.1 or MDA3785486.1 or MDA3786634.1 or MDA3786807.1

29. methionyl aminopeptidase (rxn12645_c0)
   gly-asn-L + H2O ⇌ Glycine + L-Asparagine  (cytosol)
   Genes: MDA3785487.1 or MDA3785486.1 or MDA3786634.1 or MDA3786807.1

30. isohexadecanoyl-phosphatidate cytidylyltransferase (rxn10225_c0), EC 2.7.7.41
   1,2-diisohexadecanoyl-sn-glycerol 3-phosphate + CTP → PPi + H+ + CDP-1,2-diisohexadecanoylglycerol  (cytosol)
   Genes: MDA3786836.1 or MDA3786303.1

31. isohexadecanoyl-CDPdiacylglycerol-serine O-phosphatidyltransferase (rxn10231_c0), EC 2.7.8.8
   CDP-1,2-diisohexadecanoylglycerol + L-Serine → Diisohexadecanoylphosphatidylserine + CMP + 2 H+  (cytosol)
   Genes: MDA3785710.1

32. isohexadecanoyl-phosphatidylserine decarboxylase (rxn10237_c0), EC 4.1.1.65
   2 H+ + Diisohexadecanoylphosphatidylserine → Diisohexadecanoylphosphatidylethanolamine + CO2  (cytosol)
   Genes: MDA3785711.1

33. UDP-N-acetylmuramate:L-alanyl-gamma-D-glutamyl-meso-diaminopimelate-D-alanine ligase (rxn09360_c0)
   UDP-MurNAc + L-alanine-D-glutamate-meso-2,6-diaminoheptanedioate-D-alanine + ATP → UDP-N-acetylmuramoyl-L-alanyl-D-gamma-glutamyl-meso-2,6-diaminopimelate-D-alanine + ADP + Phosphate + H+  (cytosol)
   Genes: MDA3786501.1

34. CDP-diacylglycerol synthetase (n-C14:1) (rxn08308_c0), EC 2.7.7.41
   1,2-ditetradec-7-enoyl-sn-glycerol 3-phosphate + CTP → CDP-1,2-ditetradec-7-enoylglycerol + PPi + H+  (cytosol)
   Genes: MDA3786836.1 or MDA3786303.1

35. Phosphatidylserine syntase (n-C14:1) (rxn09207_c0), EC 2.7.8.8
   L-Serine + CDP-1,2-ditetradec-7-enoylglycerol → CMP + 2 H+ + phosphatidylserine ditetradec-7-enoyl  (cytosol)
   Genes: MDA3785710.1

36. Phosphatidylserine decarboxylase (n-C14:1) (rxn09199_c0), EC 4.1.1.65
   phosphatidylserine ditetradec-7-enoyl + 2 H+ → phosphatidylethanolamine ditetradec-7-enoyl + CO2  (cytosol)
   Genes: MDA3785711.1

37. 6-methyl-trans-oct-2-enoyl-ACP:NAD+ oxidoreductase (A-specific) (rxn05434_c0), EC 1.3.1.0
   6-methyl-trans-oct-2-enoyl-ACP + NADH + H+ → 6-methyl-octanoyl-ACP + NAD  (cytosol)
   Genes: MDA3786451.1

38. 5-methyl-3-hydroxy-hexanoyl-ACP hydro-lyase (rxn05386_c0), EC 4.2.1.0
   5-methyl-3-hydroxy-hexanoyl-ACP ⇌ 5-methyl-trans-hex-2-enoyl-ACP + H2O  (cytosol)
   Genes: MDA3786452.1

39. 5-methyl-trans-hex-2-enoyl-ACP:NAD+ oxidoreductase (A-specific) (rxn05439_c0), EC 1.3.1.0
   NADH + H+ + 5-methyl-trans-hex-2-enoyl-ACP → 5-methyl-hexanoyl-ACP + NAD  (cytosol)
   Genes: MDA3786451.1

40. O3-acetyl-L-serine:thiosulfate 2-amino-2-carboxyethyltransferase (reducing, L-cysteine-forming) (rxn05733_c0), EC 2.5.1.47, 2.5.1.49
   H2S2O3 + O-Acetyl-L-serine + trdrd → Sulfite + Acetate + H+ + L-Cysteine + trdox  (cytosol)
   Genes: MDA3786661.1

41. NADH dehydrogenase (menaquinone-8 & 0 protons) (rxn08971_c0), EC 1.6.5.3
   Menaquinone 8 + NADH + H+ → Menaquinol 8 + NAD  (cytosol)
   Genes: MDA3785396.1 or MDA3786542.1

42. 7-methyl-3-hydroxy-octanoyl-ACP hydro-lyase (rxn05390_c0), EC 4.2.1.0
   7-methyl-3-hydroxy-octanoyl-ACP ⇌ H2O + 7-methyl-trans-oct-2-enoyl-ACP  (cytosol)
   Genes: MDA3786452.1

43. 7-methyl-trans-oct-2-enoyl-ACP:NAD+ oxidoreductase (A-specific) (rxn05440_c0), EC 1.3.1.0
   NADH + 7-methyl-trans-oct-2-enoyl-ACP + H+ → NAD + 7-methyl-octanoyl-ACP  (cytosol)
   Genes: MDA3786451.1

44. 12-methyl-trans-tetra-dec-2-enoyl-ACP:NAD+ oxidoreductase (A-specific) (rxn05437_c0), EC 1.3.1.0
   12-methyl-trans-tetra-dec-2-enoyl-ACP + NADH + H+ → 12-methyl-tetra-decanoyl-ACP + NAD  (cytosol)
   Genes: MDA3786451.1

45. ATP:L-selenomethione S-adenosyltransferase (rxn03264_c0), EC 2.5.1.6
   Selenomethionine + H2O + ATP → Se-Adenosylselenomethionine + Phosphate + PPi + H+  (cytosol)
   Genes: MDA3786227.1

46. NAD kinase (dTTP) (rxn10060_c0), EC 2.7.1.23
   TTP + NAD → dTDP + NADP + H+  (cytosol)
   Genes: MDA3785736.1

47. methionyl aminopeptidase (rxn12638_c0)
   gly-pro-L + H2O → L-Proline + Glycine  (cytosol)
   Genes: MDA3785487.1 or MDA3785486.1 or MDA3786634.1 or MDA3786807.1

48. proline oxidase (rxn13741_c0), EC 1.5.1.2
   L-Proline + Ubiquinone-8 → H+ + 1-Pyrroline-5-carboxylate + Ubiquinol-8  (cytosol)
   Genes: MDA3785905.1

49. phosphatidylglycerol phosphate phosphatase (n-C16:1) (rxn09105_c0), EC 3.1.3.27
   Phosphatidylglycerophosphate dihexadec-9-enoyl + H2O → Phosphatidylglycerol dihexadec-9-enoyl + Phosphate + H+  (cytosol)
   Genes: MDA3785275.1

50. FACOAL150(anteiso) (rxn05248_c0), EC 6.2.1.3
   fa4 + ATP + CoA → fa4coa + PPi + AMP  (cytosol)
   Genes: MDA3785502.1

51. isotetradecanoyl-phosphatidate cytidylyltransferase (rxn10222_c0), EC 2.7.7.41
   1,2-diisotetradecanoyl-sn-glycerol 3-phosphate + CTP → PPi + H+ + CDP-1,2-diisotetradecanoylglycerol  (cytosol)
   Genes: MDA3786836.1 or MDA3786303.1

52. isotetradecanoyl-CDPdiacylglycerol-serine O-phosphatidyltransferase (rxn10228_c0), EC 2.7.8.8
   CDP-1,2-diisotetradecanoylglycerol + L-Serine → Diisotetradecanoylphosphatidylserine + CMP + 2 H+  (cytosol)
   Genes: MDA3785710.1

53. isotetradecanoyl-phosphatidylserine decarboxylase (rxn10234_c0), EC 4.1.1.65
   2 H+ + Diisotetradecanoylphosphatidylserine → Diisotetradecanoylphosphatidylethanolamine + CO2  (cytosol)
   Genes: MDA3785711.1

54. pyruvate ferredoxin oxidoreductase (rxn05938_c0), EC 1.2.7.1
   Reducedferredoxin + CO2 + Acetyl-CoA + H+ ⇌ Oxidizedferredoxin + CoA + Pyruvate  (cytosol)
   Genes: MDA3786695.1

55. UTP:pyruvate 2-O-phosphotransferase (rxn00460_c0), EC 2.7.1.40
   UTP + Pyruvate → UDP + Phosphoenolpyruvate + H+  (cytosol)
   Genes: MDA3786492.1

56. CTP:pyruvate 2-O-phosphotransferase (rxn00411_c0), EC 2.7.1.40
   Pyruvate + CTP → Phosphoenolpyruvate + H+ + CDP  (cytosol)
   Genes: MDA3786492.1

57. 8-methyl-trans-dec-2-enoyl-ACP:NAD+ oxidoreductase (A-specific) (rxn05435_c0), EC 1.3.1.0
   8-methyl-trans-dec-2-enoyl-ACP + NADH + H+ → 8-methyl-decanoyl-ACP + NAD  (cytosol)
   Genes: MDA3786451.1

58. 14-methyl-trans-pentadec-2-enoyl-ACP:NAD+ oxidoreductase (A-specific) (rxn05450_c0), EC 1.3.1.0
   14-methyl-trans-pentadec-2-enoyl-ACP + NADH + H+ → 14-methyl-pentadecanoyl-ACP + NAD  (cytosol)
   Genes: MDA3786451.1

59. 13-methyl-trans-tetra-dec-2-enoyl-ACP:NAD+ oxidoreductase (A-specific) (rxn05443_c0), EC 1.3.1.0
   13-methyl-trans-tetra-dec-2-enoyl-ACP + NADH + H+ → 13-methyl-tetra-decanoyl-ACP + NAD  (cytosol)
   Genes: MDA3786451.1

60. 10-methyl-trans-undec-2-enoyl-ACP:NAD+ oxidoreductase (A-specific) (rxn05448_c0), EC 1.3.1.0
   10-methyl-trans-undec-2-enoyl-ACP + NADH + H+ → 10-methyl-undecanoyl-ACP + NAD  (cytosol)
   Genes: MDA3786451.1

61. 6-methyl-trans-hept-2-enoyl-ACP:NAD+ oxidoreductase (A-specific) (rxn05446_c0), EC 1.3.1.0
   6-methyl-trans-hept-2-enoyl-ACP + NADH + H+ → 6-methyl-heptanoyl-ACP + NAD  (cytosol)
   Genes: MDA3786451.1

62. 11-methyl-3-hydroxy-dodecanoyl-ACP hydro-lyase (rxn05398_c0), EC 4.2.1.0
   11-methyl-3-hydroxy-dodecanoyl-ACP ⇌ 11-methyl-trans-dodec-2-enoyl-ACP + H2O  (cytosol)
   Genes: MDA3786452.1

63. 11-methyl-trans-dodec-2-enoyl-ACP:NAD+ oxidoreductase (A-specific) (rxn05442_c0), EC 1.3.1.0
   NADH + H+ + 11-methyl-trans-dodec-2-enoyl-ACP → 11-methyl-dodecanoyl-ACP + NAD  (cytosol)
   Genes: MDA3786451.1

64. guanylate kinase (GMP:dATP) (rxn09562_c0)
   dATP + H+ + GMP ⇌ dADP + GDP  (cytosol)
   Genes: MDA3785455.1

65. RNA transcription (rxn13784_c0)
   → RNA transcription  (cytosol)
   Genes: (MDA3785730.1 or MDA3785731.1 or MDA3785359.1) and MDA3786700.1 and MDA3786817.1 and (MDA3785332.1 or MDA3786181.1) and MDA3786640.1 and (MDA3785730.1 or MDA3785731.1 or MDA3785359.1) and (MDA3786273.1 or MDA3786274.1) and MDA3786113.1

66. 3-hydroxyacyl-[acyl-carrier-protein] dehydratase (n-C12:1) (rxn07976_c0), EC 4.2.1.61
   (R)-3-hydroxy-cis-dodec-5-enoyl-[acyl-carrier protein] ⇌ trans-3-cis-5-dodecenoyl-[acyl-carrier protein] + H2O  (cytosol)
   Genes: MDA3786452.1

67. murein D,D-carboxypeptidase (murein5p4p) (periplasm) (rxn08893_c0), EC 3.4.16.4
   two linked disacharide pentapeptide and tetrapeptide murein units (uncrosslinked, middle of chain) + H2O ⇌ D-Alanine + two linked disacharide tetrapeptide murein units (uncrosslinked, middle of chain)  (cytosol)
   Genes: MDA3785879.1

68. murein D,D-carboxypeptidase (murein5px4p) (periplasm) (rxn08890_c0), EC 3.4.16.4
   two disacharide linked murein units, pentapeptide crosslinked tetrapeptide (A2pm->D-ala) (middle of chain) + H2O ⇌ D-Alanine + two disacharide linked murein units, tetrapeptide corsslinked tetrapeptide (A2pm->D-ala) (middle of chain)  (cytosol)
   Genes: MDA3785879.1

69. murein D,D-endopeptidase (murein4px4p) (periplasm) (rxn08895_c0)
   two disacharide linked murein units, tetrapeptide corsslinked tetrapeptide (A2pm->D-ala) (middle of chain) + H2O ⇌ two linked disacharide tetrapeptide murein units (uncrosslinked, middle of chain)  (cytosol)
   Genes: MDA3785879.1

70. CDP-diacylglycerol synthetase (n-C12:0) (rxn08306_c0), EC 2.7.7.41
   1,2-didodecanoyl-sn-glycerol 3-phosphate + CTP → CDP-1,2-didodecanoylglycerol + PPi + H+  (cytosol)
   Genes: MDA3786836.1 or MDA3786303.1

71. Phosphatidylserine syntase (n-C12:0) (rxn09205_c0), EC 2.7.8.8
   L-Serine + CDP-1,2-didodecanoylglycerol → CMP + 2 H+ + phosphatidylserine didodecanoyl  (cytosol)
   Genes: MDA3785710.1

72. Phosphatidylserine decarboxylase (n-C12:0) (rxn09197_c0), EC 4.1.1.65
   phosphatidylserine didodecanoyl + 2 H+ → phosphatidylethanolamine didodecanoyl + CO2  (cytosol)
   Genes: MDA3785711.1

73. 14-methyl-3-hydroxy-hexa-decanoyl-ACP hydro-lyase (rxn05381_c0), EC 4.2.1.0
   14-methyl-3-hydroxy-hexa-decanoyl-ACP ⇌ 14-methyl-trans-hexa-dec-2-enoyl-ACP + H2O  (cytosol)
   Genes: MDA3786452.1

74. 14-methyl-trans-hexa-dec-2-enoyl-ACP:NAD+ oxidoreductase (A-specific) (rxn05438_c0), EC 1.3.1.0
   NADH + H+ + 14-methyl-trans-hexa-dec-2-enoyl-ACP → 14-methyl-hexa-decanoyl-ACP + NAD  (cytosol)
   Genes: MDA3786451.1

75. aminopeptidase (rxn12643_c0), EC 3.4.13.18
   Ala-Leu + H2O → L-Alanine + L-Leucine  (cytosol)
   Genes: MDA3785487.1 or MDA3785486.1 or MDA3786634.1 or MDA3786807.1

76. 15-methyl-3-hydroxy-hexa-decanoyl-ACP hydro-lyase (rxn05406_c0), EC 4.2.1.0
   15-methyl-3-hydroxy-hexa-decanoyl-ACP ⇌ H2O + 15-methyl-trans-hexa-dec-2-enoyl-ACP  (cytosol)
   Genes: MDA3786452.1

77. 15-methyl-trans-hexa-dec-2-enoyl-ACP:NAD+ oxidoreductase (A-specific) (rxn05444_c0), EC 1.3.1.0
   15-methyl-trans-hexa-dec-2-enoyl-ACP + NADH + H+ → 15-methyl-hexa-decanoyl-ACP + NAD  (cytosol)
   Genes: MDA3786451.1

78. FACOAL170(anteiso) (rxn05251_c0), EC 6.2.1.3
   fa12 + ATP + CoA → fa12coa + PPi + AMP  (cytosol)
   Genes: MDA3785502.1

79. Protein biosynthesis (rxn13782_c0)
   → Protein biosynthesis  (cytosol)
   Genes: (MDA3785391.1 and MDA3786052.1 and MDA3785763.1 and MDA3785614.1 and MDA3785832.1 and MDA3786631.1 and MDA3786629.1 and MDA3785413.1 and MDA3785388.1 and MDA3786637.1 and MDA3786371.1 and MDA3785390.1 and MDA3785815.1 and MDA3786750.1 and MDA3785576.1 and (MDA3785488.1 or MDA3786474.1) and MDA3786659.1 and MDA3785697.1 and MDA3786699.1 and MDA3785612.1 and MDA3786821.1 and MDA3785814.1 and MDA3786325.1 and MDA3786632.1 and MDA3785789.1 and MDA3785805.1 and MDA3786628.1 and MDA3786390.1 and MDA3785615.1 and MDA3786636.1 and MDA3785357.1 and MDA3785689.1 and MDA3786072.1 and MDA3786630.1 and MDA3786641.1 and MDA3786639.1 and MDA3785692.1 and MDA3785358.1 and MDA3786638.1 and MDA3785831.1) or MDA3786811.1

80. dTDP-6-deoxy-L-mannose:NADP+ 4-oxidoreductase (rxn03269_c0), EC 1.1.1.133
   GDP-L-rhamnose + NADP ⇌ GDP-4-oxo-L-rhamnose + NADPH + H+  (cytosol)
   Genes: MDA3786120.1

81. phosphatidylglycerol phosphate phosphatase (n-C14:1) (rxn09103_c0), EC 3.1.3.27
   Phosphatidylglycerophosphate ditetradec-7-enoyl + H2O → Phosphatidylglycerol ditetradec-7-enoyl + Phosphate + H+  (cytosol)
   Genes: MDA3785275.1

82. isoheptadecanoyl-Phosphatidylglycerophosphate phosphohydrolase (rxn10265_c0), EC 3.1.3.27
   Diisoheptadecanoylphosphatidylglycerophosphate + H2O → Diisoheptadecanoylphosphatidylglycerol + Phosphate + H+  (cytosol)
   Genes: MDA3785275.1

83. CDP-diacylglycerol synthetase (n-C16:1) (rxn08310_c0), EC 2.7.7.41
   1,2-dihexadec-9-enoyl-sn-glycerol 3-phosphate + CTP → PPi + H+ + CDP-1,2-dihexadec-9-enoylglycerol  (cytosol)
   Genes: MDA3786836.1 or MDA3786303.1

84. Phosphatidylserine syntase (n-C16:1) (rxn09209_c0), EC 2.7.8.8
   CDP-1,2-dihexadec-9-enoylglycerol + L-Serine → phosphatidylserine dihexadec-9-enoyl + CMP + 2 H+  (cytosol)
   Genes: MDA3785710.1

85. Phosphatidylserine decarboxylase (n-C16:1) (rxn09201_c0), EC 4.1.1.65
   2 H+ + phosphatidylserine dihexadec-9-enoyl → phosphatidylethanolamine dihexadec-9enoyl + CO2  (cytosol)
   Genes: MDA3785711.1